# Protein export - Rhodococcus sp. 21391
KEGG pathway rhzq03060
Organism: Rhodococcus sp. 21391 (Prokaryotes > Bacteria > Actinomycetota > Rhodococcus)
Derived from the reference map by orthology, which does not show that the pathway is active here.
Only part of this genome's gene assignments is listed here.
Class: Genetic Information Processing > Folding, sorting and degradation

[Genes]
- ffs (GO592_28685): signal recognition particle 4.5S RNA [K01983]
- secA (GO592_17930): preprotein translocase subunit SecA [K03070; EC 7.4.2.8]
- secE (GO592_04640): preprotein translocase subunit SecE [K03073]
- secF (GO592_15330): preprotein translocase subunit SecF [K03074]
- secG (GO592_14095): preprotein translocase subunit SecG [K03075]
- secY (GO592_18895): preprotein translocase subunit SecY [K03076]
- lepB (GO592_16780): signal peptidase I [K03100; EC 3.4.21.89]
- ffh (GO592_16830): signal recognition particle subunit SRP54 [K03106; EC 3.6.5.4]
- ftsY (GO592_16850): fused signal recognition particle receptor [K03110]
- tatA (GO592_04470): sec-independent protein translocase protein TatA [K03116]
- tatA (GO592_10130): sec-independent protein translocase protein TatA [K03116]
- tatB (GO592_19825): sec-independent protein translocase protein TatB [K03117]
- tatC (GO592_10135): sec-independent protein translocase protein TatC [K03118]
- yajC (GO592_15340): preprotein translocase subunit YajC [K03210]
- yidC (GO592_31160): YidC/Oxa1 family membrane protein insertase [K03217]
